Glucosinolate biosynthesis in Adlercreutzia equolifaciens DSM 19450
Subsystem of 1384484.3 (emmamglass/ProbioticsAndWomensHealth), a genome-scale metabolic model of Adlercreutzia equolifaciens DSM 19450. It holds 6 reactions and 1 gene.
The model file names no subsystems; reactions are grouped by the subsystem or pathway that their identifiers have in BiGG, VMH, KEGG or MetaCyc, so a group may be only a fragment of its pathway.
Identifiers like aeq:AEQU_1787 are KEGG genes, often of other species, which seem to stand in for this genome's matching genes.

1. 2-(2'-methylthio)ethylmalate hydroxymutase, EC 5.4.4.-
   2-(2'-Methylthio)ethylmalate ⇌ 3-(2'-Methylthio)ethylmalate  (cytosol)
   Genes: aeq:AEQU_1787

2. 2-(3'-methylthio)heptylmalate hydroxymutase, EC 5.4.4.-
   2-(7'-Methylthio)heptylmalate ⇌ 3-(7'-Methylthio)heptylmalate  (cytosol)
   Genes: aeq:AEQU_1787

3. 2-(3'-methylthio)butylmalate hydroxymutase, EC 5.4.4.-
   2-(4'-Methylthio)butylmalate ⇌ 3-(4'-Methylthio)butylmalate  (cytosol)
   Genes: aeq:AEQU_1787

4. 2-(3'-methylthio)pentylmalate hydroxymutase, EC 5.4.4.-
   2-(5'-Methylthio)pentylmalate ⇌ 3-(5'-Methylthio)pentylmalate  (cytosol)
   Genes: aeq:AEQU_1787

5. 2-(3'-methylthio)hexylmalate hydroxymutase, EC 5.4.4.-
   2-(6'-Methylthio)hexylmalate ⇌ 3-(6'-Methylthio)hexylmalate  (cytosol)
   Genes: aeq:AEQU_1787

6. 2-(3'-methylthio)propylmalate hydroxymutase, EC 5.4.4.-
   2-(3'-Methylthio)propylmalate ⇌ 3-(3'-Methylthio)propylmalate  (cytosol)
   Genes: aeq:AEQU_1787